Histidine metabolism - Methanococcus maripaludis C5
KEGG pathway mmq00340
Organism: Methanococcus maripaludis C5 (Prokaryotes > Archaea > Methanobacteriota > Methanococcus)
Projected from a reference pathway through KEGG orthologs, so not all of it need apply to this organism.
Class: Metabolism > Amino acid metabolism

[Histidine biosynthesis, PRPP => histidine (module M00026, partly present)]
1. 5-Phospho-alpha-D-ribose 1-diphosphate <=> 1-(5-Phospho-D-ribosyl)-ATP. 1-(5-Phospho-D-ribosyl)-ATP + Diphosphate <=> ATP + 5-Phospho-alpha-D-ribose 1-diphosphate (R01071, EC 2.4.2.17). Catalysed by ATP phosphoribosyltransferase: MmarC5_0754.
2. 1-(5-Phospho-D-ribosyl)-ATP => Phosphoribosyl-AMP. 1-(5-Phospho-D-ribosyl)-ATP + H2O <=> Phosphoribosyl-AMP + Diphosphate (R04035, EC 3.6.1.31). Catalysed by phosphoribosyl-ATP pyrophosphohydrolase: MmarC5_1629.
3. Phosphoribosyl-AMP => 5-(5-Phospho-D-ribosylaminoformimino)-1-(5-phosphoribosyl)-imidazole-4-carboxamide. Phosphoribosyl-AMP + H2O <=> 5-(5-Phospho-D-ribosylaminoformimino)-1-(5-phosphoribosyl)-imidazole-4-carboxamide (R04037, EC 3.5.4.19). Catalysed by phosphoribosyl-AMP cyclohydrolase: MmarC5_1393.
4. 5-(5-Phospho-D-ribosylaminoformimino)-1-(5-phosphoribosyl)-imidazole-4-carboxamide <=> N-(5'-Phospho-D-1'-ribulosylformimino)-5-amino-1-(5''-phospho-D-ribosyl)-4-imidazolecarboxamide (R04640, EC 5.3.1.16). Catalysed by phosphoribosylformimino-5-aminoimidazole carboxamide ribotide isomerase: MmarC5_1221, MmarC5_1716.
5. N-(5'-Phospho-D-1'-ribulosylformimino)-5-amino-1-(5''-phospho-D-ribosyl)-4-imidazolecarboxamide => D-erythro-1-(Imidazol-4-yl)glycerol 3-phosphate. N-(5'-Phospho-D-1'-ribulosylformimino)-5-amino-1-(5''-phospho-D-ribosyl)-4-imidazolecarboxamide + L-Glutamine <=> D-erythro-1-(Imidazol-4-yl)glycerol 3-phosphate + 1-(5'-Phosphoribosyl)-5-amino-4-imidazolecarboxamide + L-Glutamate (R04558, EC 4.3.2.10). Catalysed by imidazole glycerol-phosphate synthase subunit HisF: MmarC5_1684; imidazole glycerol-phosphate synthase subunit HisH: MmarC5_1417.
6. D-erythro-1-(Imidazol-4-yl)glycerol 3-phosphate => 3-(Imidazol-4-yl)-2-oxopropyl phosphate. D-erythro-1-(Imidazol-4-yl)glycerol 3-phosphate <=> 3-(Imidazol-4-yl)-2-oxopropyl phosphate + H2O (R03457, EC 4.2.1.19). Catalysed by imidazoleglycerol-phosphate dehydratase: MmarC5_1059.
7. 3-(Imidazol-4-yl)-2-oxopropyl phosphate <=> L-Histidinol phosphate. L-Histidinol phosphate + 2-Oxoglutarate <=> 3-(Imidazol-4-yl)-2-oxopropyl phosphate + L-Glutamate (R03243, EC 2.6.1.9). Catalysed by histidinol-phosphate aminotransferase: MmarC5_0374.
8. L-Histidinol phosphate => L-Histidinol. Reaction R03013. No gene is listed for this step.
9. L-Histidinol => L-Histidinal. L-Histidinol + NAD+ <=> L-Histidinal + NADH + H+ (R03012, EC 1.1.1.23). Catalysed by histidinol dehydrogenase: MmarC5_0791.
10. L-Histidinal => L-Histidine. L-Histidinal + H2O + NAD+ <=> L-Histidine + NADH + H+ (R01163, EC 1.1.1.23). Catalysed by histidinol dehydrogenase: MmarC5_0791.
